Pathway: Exopolysaccharide biosynthesis - Burkholderia thailandensis 2002721643
KEGG pathway bthl00543
Organism: Burkholderia thailandensis 2002721643 (Prokaryotes > Bacteria > Betaproteobacteria > Burkholderia)
Projected from a reference pathway through KEGG orthologs, so not all of it need apply to this organism.
Class: Metabolism > Glycan biosynthesis and metabolism

Genes
- cysE (BG87_1845): serine O-acetyltransferase [K00640; EC 2.3.1.30]
- BG87_5159: hypothetical protein [K00640; EC 2.3.1.30]
- BG87_1245: putative colanic acid biosynthesis acetyltransferase WcaB [K03819; EC 2.3.1.-]
